Pathway: Selenocompound metabolism - Streptococcus suis S735 (serotype 2)
KEGG pathway sup00450
Organism: Streptococcus suis S735 (serotype 2) (Prokaryotes > Bacteria > Bacilli > Streptococcus)
Genes are placed on KEGG's reference pathway by orthology. The organism may not use every step.
Class: Metabolism > Metabolism of other amino acids

Reactions:
* L-Selenocysteine => L-Alanine + Hydrogen selenide. L-Selenocysteine + Reduced acceptor <=> Hydrogen selenide + L-Alanine + Acceptor (R03599, EC 4.4.1.16). Catalysed by cysteine desulfurase / selenocysteine lyase: YYK_08010.
* L-Selenocysteine => L-Selenocystathionine. O-Phosphorylhomoserine + L-Selenocysteine <=> L-Selenocystathionine + Orthophosphate (R04944, EC 2.5.1.48). Catalysed by cystathionine gamma-synthase: YYK_06545.
* L-Selenocystathionine => Selenohomocysteine. L-Selenocystathionine + H2O <=> Selenohomocysteine + Ammonia + Pyruvate (R04941, EC 4.4.1.13). Catalysed by cysteine-S-conjugate beta-lyase: YYK_06540.
* Selenohomocysteine => L-Selenomethionine. Selenohomocysteine + 5-Methyltetrahydropteroyltri-L-glutamate <=> L-Selenomethionine + Tetrahydropteroyltri-L-glutamate (R09365, EC 2.1.1.14). Catalysed by 5-methyltetrahydropteroyltriglutamate--homocysteine methyltransferase: YYK_07570.
* L-Selenomethionine => Selenomethionyl-tRNA(Met). ATP + L-Selenomethionine + tRNA(Met) <=> AMP + Diphosphate + Selenomethionyl-tRNA(Met) (R04773, EC 6.1.1.10). Catalysed by methionyl-tRNA synthetase: YYK_05155.
* L-Selenocysteine => L-Selenocystathionine. O-Succinyl-L-homoserine + L-Selenocysteine <=> L-Selenocystathionine + Succinate (R04946, EC 2.5.1.48). Catalysed by cystathionine gamma-synthase: YYK_06545.
* Selenite => Hydrogen selenide. Hydrogen selenide + 3 NADP+ + 3 H2O <=> Selenite + 3 NADPH + 5 H+ (R03596, EC 1.8.1.9). Catalysed by thioredoxin reductase (NADPH): YYK_07395.
* Methylselenic acid => Methaneselenol. 2 NADPH + 2 H+ + Methylselenic acid <=> 2 NADP+ + 2 H2O + Methaneselenol (R09372, EC 1.8.1.9). Catalysed by thioredoxin reductase (NADPH): YYK_07395.
